One subsystem of 1118060.3 (emmamglass/ProbioticsAndWomensHealth), a genome-scale metabolic model of Enorma massiliensis phI: 6 reactions and 4 genes.
The model file names no subsystems; reactions are grouped by the subsystem or pathway that their identifiers have in BiGG, VMH, KEGG or MetaCyc, so a group may be only a fragment of its pathway.
The model names genes by KEGG entries, such as apv:Apar_0146. These are probably homologs, not this organism's own genes.

reaction | equation | compartment | EC | gene rule | PMID
5'-deoxy-5-fluorocytidine aminohydrolase | 5'-Deoxy-5-fluorocytidine + H2O + H+ ⇌ Doxifluridine + NH3 | cytosol | 3.5.4.5 | apv:Apar_0146 | -
6-Methylthiopurine 5'-Monophosphate Ribonucleotide:Diphosphate Phospho-D-Ribosyltransferase | 6-Methylmercaptopurine + PRPP ⇌ 6-Methylthioinosine-5'-monophosphate + PPi + H+ | cytosol | 2.4.2.8 | cgo:Corgl_0055 | -
6-Thioinosine 5'-Monophosphate:Diphosphate Phospho-D-Ribosyltransferase | Mercaptopurine + PRPP ⇌ 6-Thioinosine 5'-monophosphate + PPi + H+ | cytosol | 2.4.2.8 | cgo:Corgl_0055 | -
6-thioinosine 5'-monophosphate:NAD+ oxidoreductase | 6-Thioinosine 5'-monophosphate + H2O + NAD ⇌ 6-Thioxanthine 5'-monophosphate + NADH + H+ | cytosol | 1.1.1.205 | caer:CSV91_02215 | -
6-Thioxanthine 5'-Monophosphate:L-Glutamine Amido-Ligase (Amp-Forming) | H2O + ATP + L-Glutamine + 6-Thioxanthine 5'-monophosphate ⇌ 6-Thioguanosine monophosphate + PPi + AMP + L-Glutamate + 3 H+ | cytosol | 6.3.5.2 | caer:CSV91_09760 | -
6-Thioguanosine Monophosphate:Diphosphate Phospho-D-Ribosyltransferase | Thioguanine + PRPP ⇌ PPi + H+ + 6-Thioguanosine monophosphate | cytosol | 2.4.2.8 | cgo:Corgl_0055 | -

Subsystem: Drug metabolism - other enzymes